AalgeraePRA339 (maureencarey/paradigm): Cell Envelope Biosynthesis
Organism: an organism or community that the file does not name
24 reactions and 7 genes.
The model file names no subsystems; reactions are grouped by the subsystem or pathway that their identifiers have in BiGG, VMH, KEGG or MetaCyc, so a group may be only a fragment of its pathway.

1. Acyl-[acyl-carrier-protein] synthetase  (n-C18:1) (AACPS5)
   Acyl carrier protein + ATP + Octadecenoate (n-C18:1) => AMP + Cis-octadec-11-enoyl-[acyl-carrier protein] (n-C18:1) + Diphosphate  (cytoplasm)
   Genes: H312_00407-t26_1-p1

2. Acyl-[acyl-carrier-protein] synthetase  (n-C18:0) (AACPS6), EC 6.2.1.20
   Acyl carrier protein + ATP + Octadecanoate (n-C18:0) => AMP + Octadecanoyl-ACP (n-C18:0ACP) + Diphosphate  (cytoplasm)
   Genes: H312_00407-t26_1-p1

3. Acyl-[acyl-carrier-protein] synthetase  (n-C8:0) (AACPS9), EC 6.2.1.
   Acyl carrier protein + ATP + Octanoate (n-C8:0) => AMP + Octanoyl-ACP (n-C8:0ACP) + Diphosphate  (cytoplasm)
   Genes: H312_00407-t26_1-p1

4. Mannose-1-phosphate guanylyltransferase (GDP) (MAN1PT2), EC 2.7.7.22
   GDP + H+ + D-Mannose 1-phosphate => GDP-D-mannose + Phosphate  (cytoplasm)
   Genes: H312_01667-t26_1-p1

5. Acyl-[acyl-carrier-protein] synthetase (n-C14:0) (AACPS1), EC 6.2.1.20
   Acyl carrier protein + ATP + Tetradecanoate (n-C14:0) => AMP + Myristoyl-ACP (n-C14:0ACP) + Diphosphate  (cytoplasm)
   Genes: H312_00407-t26_1-p1

6. Acyl-[acyl-carrier-protein] synthetase  (n-C16:0) (AACPS3), EC 6.2.1.20
   Acyl carrier protein + ATP + Hexadecanoate (n-C16:0) => AMP + Palmitoyl-ACP (n-C16:0ACP) + Diphosphate  (cytoplasm)
   Genes: H312_00407-t26_1-p1

7. Acyl-[acyl-carrier-protein] synthetase  (n-C16:1) (AACPS4)
   Acyl carrier protein + ATP + Hexadecenoate (n-C16:1) => AMP + Cis-hexadec-9-enoyl-[acyl-carrier protein] (n-C16:1) + Diphosphate  (cytoplasm)
   Genes: H312_00407-t26_1-p1

8. Acyl-[acyl-carrier-protein] synthetase  (n-C12:0) (AACPS7), EC 6.2.1.
   Acyl carrier protein + ATP + Dodecanoate (n-C12:0) => AMP + Dodecanoyl-ACP (n-C12:0ACP) + Diphosphate  (cytoplasm)
   Genes: H312_00407-t26_1-p1

9. UTP-glucose-1-phosphate uridylyltransferase (irreversible) (GALUi), EC 2.7.7.64, 2.7.7.9
   D-Glucose 1-phosphate + H+ + UTP => Diphosphate + UDPglucose  (cytoplasm)
   Genes: H312_00480-t26_1-p1 or H312_01667-t26_1-p1

10. Phosphoglucosamine mutase (PGAMT), EC 5.4.2.10
   D-Glucosamine 1-phosphate => D-Glucosamine 6-phosphate  (cytoplasm)
   Genes: H312_00607-t26_1-p1

11. UDP-N-acetylglucosamine diphosphorylase (UAGDP), EC 2.7.7.23
   N-Acetyl-D-glucosamine 1-phosphate + H+ + UTP => Diphosphate + UDP-N-acetyl-D-glucosamine  (cytoplasm)
   Genes: H312_01935-t26_1-p1

12. Acyl-[acyl-carrier-protein] synthetase  (n-C14:1) (AACPS2), EC 6.2.1.20
   Acyl carrier protein + ATP + Tetradecenoate (n-C14:1) => AMP + Diphosphate + Cis-tetradec-7-enoyl-[acyl-carrier protein] (n-C14:1)  (cytoplasm)
   Genes: H312_00407-t26_1-p1

13. Acyl-[acyl-carrier-protein] synthetase  (n-C10:0) (AACPS8), EC 6.2.1.20
   Acyl carrier protein + ATP + Decanoate (n-C10:0) => AMP + Decanoyl-ACP (n-C10:0ACP) + Diphosphate  (cytoplasm)
   Genes: H312_00407-t26_1-p1

14. Glutamine-fructose-6-phosphate transaminase (GF6PTA), EC 2.6.1.16
   D-Fructose 6-phosphate + L-Glutamine => D-Glucosamine 6-phosphate + L-Glutamate  (cytoplasm)
   Genes: H312_02612-t26_1-p1

15. Fatty-acid-CoA ligase (dodecanoate transport via vectoral Co-A coupling) (FACOAL120t2ppc)
   ATP [cytoplasm] + CoA [cytoplasm] + Dodecanoate (n-C12:0) [extracellular] + H+ [extracellular] => AMP [cytoplasm] + Dodecanoyl-CoA (n-C12:0CoA) [cytoplasm] + H+ [cytoplasm] + Diphosphate [cytoplasm]
   Genes: H312_00230-t26_1-p1 or H312_00407-t26_1-p1

16. Fatty-acid-CoA ligase (octanoate transport via vectoral Co-A coupling) (FACOAL80t2ppc)
   ATP [cytoplasm] + CoA [cytoplasm] + H+ [extracellular] + Octanoate (n-C8:0) [extracellular] => AMP [cytoplasm] + H+ [cytoplasm] + Octanoyl-CoA (n-C8:0CoA) [cytoplasm] + Diphosphate [cytoplasm]
   Genes: H312_00230-t26_1-p1 or H312_00407-t26_1-p1

17. Fatty-acid-CoA ligase (tetradecanoate transport via vectoral Co-A coupling) (FACOAL140t2ppc)
   ATP [cytoplasm] + CoA [cytoplasm] + H+ [extracellular] + Tetradecanoate (n-C14:0) [extracellular] => AMP [cytoplasm] + H+ [cytoplasm] + Diphosphate [cytoplasm] + Tetradecanoyl-CoA (n-C14:0CoA) [cytoplasm]
   Genes: H312_00230-t26_1-p1 or H312_00407-t26_1-p1

18. Fatty-acid-CoA ligase (tetradecenoate transport via vectoral Co-A coupling) (FACOAL141t2ppc)
   ATP [cytoplasm] + CoA [cytoplasm] + H+ [extracellular] + Tetradecenoate (n-C14:1) [extracellular] => AMP [cytoplasm] + H+ [cytoplasm] + Diphosphate [cytoplasm] + Tetradecenoyl-CoA (n-C14:1CoA) [cytoplasm]
   Genes: H312_00230-t26_1-p1 or H312_00407-t26_1-p1

19. Fatty-acid-CoA ligase (hexadecanoate transport via vectoral Co-A coupling) (FACOAL160t2ppc)
   ATP [cytoplasm] + CoA [cytoplasm] + H+ [extracellular] + Hexadecanoate (n-C16:0) [extracellular] => AMP [cytoplasm] + H+ [cytoplasm] + Palmitoyl-CoA (n-C16:0CoA) [cytoplasm] + Diphosphate [cytoplasm]
   Genes: H312_00230-t26_1-p1 or H312_00407-t26_1-p1

20. Fatty-acid-CoA ligase (octadecenoate transport via vectoral Co-A coupling) (FACOAL181t2ppc)
   ATP [cytoplasm] + CoA [cytoplasm] + H+ [extracellular] + Octadecenoate (n-C18:1) [extracellular] => AMP [cytoplasm] + H+ [cytoplasm] + Octadecenoyl-CoA (n-C18:1CoA) [cytoplasm] + Diphosphate [cytoplasm]
   Genes: H312_00230-t26_1-p1 or H312_00407-t26_1-p1

21. Fatty-acid-CoA ligase (hexanoate transport via vectoral Co-A coupling) (FACOAL60t2ppc)
   ATP [cytoplasm] + CoA [cytoplasm] + H+ [extracellular] + Hexanoate (n-C6:0) [extracellular] => AMP [cytoplasm] + H+ [cytoplasm] + Hexanoyl-CoA (n-C6:0CoA) [cytoplasm] + Diphosphate [cytoplasm]
   Genes: H312_00230-t26_1-p1 or H312_00407-t26_1-p1

22. Fatty-acid-CoA ligase (decanoate transport via vectoral Co-A coupling) (FACOAL100t2ppc)
   ATP [cytoplasm] + CoA [cytoplasm] + Decanoate (n-C10:0) [extracellular] + H+ [extracellular] => AMP [cytoplasm] + Decanoyl-CoA (n-C10:0CoA) [cytoplasm] + H+ [cytoplasm] + Diphosphate [cytoplasm]
   Genes: H312_00230-t26_1-p1 or H312_00407-t26_1-p1

23. Fatty-acid-CoA ligase (hexadecenoate transport via vectoral Co-A coupling) (FACOAL161t2ppc)
   ATP [cytoplasm] + CoA [cytoplasm] + H+ [extracellular] + Hexadecenoate (n-C16:1) [extracellular] => AMP [cytoplasm] + H+ [cytoplasm] + Hexadecenoyl-CoA (n-C16:1CoA) [cytoplasm] + Diphosphate [cytoplasm]
   Genes: H312_00230-t26_1-p1 or H312_00407-t26_1-p1

24. Fatty-acid-CoA ligase (octadecanoate transport via vectoral Co-A coupling) (FACOAL180t2ppc)
   ATP [cytoplasm] + CoA [cytoplasm] + H+ [extracellular] + Octadecanoate (n-C18:0) [extracellular] => AMP [cytoplasm] + H+ [cytoplasm] + Diphosphate [cytoplasm] + Stearoyl-CoA (n-C18:0CoA) [cytoplasm]
   Genes: H312_00230-t26_1-p1 or H312_00407-t26_1-p1

Genes: H312_00407-t26_1-p1, H312_01667-t26_1-p1, H312_00480-t26_1-p1, H312_00607-t26_1-p1, H312_01935-t26_1-p1, H312_02612-t26_1-p1, H312_00230-t26_1-p1